One subsystem of AGORA2 Sarcina nov ERR1022372, a genome-scale metabolic model of Sarcina nov ERR1022372, version 2.01: 9 reactions and 13 genes.

1. 5aizc decarboxylase, EC 4.1.1.21
   5-amino-1-(5-phospho-D-ribosyl)imidazole-4-carboxylate + H+ -> 5-amino-1-(5-phospho-D-ribosyl)imidazole + CO2  (cytosol)
   Genes: (ERR1022372.contigs.RAST.CDS.1602 and unknown gene) or ERR1022372.contigs.RAST.CDS.1602
   MetaNetX MNXR81638

2. Purine-Nucleoside Phosphorylase (Deoxyadenosine), EC 2.4.2.1
   2-deoxyadenosine + phosphate <-> 2-Deoxy-D-ribose 1-phosphate + Adenine  (cytosol)
   Genes: ERR1022372.contigs.RAST.CDS.1417 or ERR1022372.contigs.RAST.CDS.2240 or ERR1022372.contigs.RAST.CDS.1505 or ERR1022372.contigs.RAST.CDS.2210
   Rhea 27745; KEGG R02557; MetaNetX MNXR103344

3. Purine-Nucleoside Phosphorylase (Deoxyguanosine), EC 2.4.2.1, 2.4.2.4
   Deoxyguanosine + phosphate <-> 2-Deoxy-D-ribose 1-phosphate + Guanine  (cytosol)
   Genes: ERR1022372.contigs.RAST.CDS.1417 or ERR1022372.contigs.RAST.CDS.1505 or ERR1022372.contigs.RAST.CDS.2210 or ERR1022372.contigs.RAST.CDS.2240
   Rhea 27741; KEGG R01969; MetaNetX MNXR103346

4. Purine-Nucleoside Phosphorylase (Deoxyinosine), EC 2.4.2.1, 2.4.2.4
   Deoxyinosine + phosphate <-> 2-Deoxy-D-ribose 1-phosphate + Hypoxanthine  (cytosol)
   Genes: ERR1022372.contigs.RAST.CDS.2240 or ERR1022372.contigs.RAST.CDS.1505 or ERR1022372.contigs.RAST.CDS.2210 or ERR1022372.contigs.RAST.CDS.1417
   Rhea 27753; KEGG R02748; MetaNetX MNXR103348

5. Purine-Nucleoside Phosphorylase (Inosine), EC 2.4.2.1, 2.4.2.15
   Inosine + phosphate <-> Hypoxanthine + alpha-D-Ribose 1-phosphate  (cytosol)
   Genes: ERR1022372.contigs.RAST.CDS.2240 or ERR1022372.contigs.RAST.CDS.1505 or ERR1022372.contigs.RAST.CDS.2210 or ERR1022372.contigs.RAST.CDS.1417
   Rhea 27649; KEGG R01863; MetaNetX MNXR103347

6. Purine-Nucleoside Phosphorylase (Guanosine), EC 2.4.2.1, 2.4.2.15
   Guanosine + phosphate <-> Guanine + alpha-D-Ribose 1-phosphate  (cytosol)
   Genes: ERR1022372.contigs.RAST.CDS.1417 or ERR1022372.contigs.RAST.CDS.1505 or ERR1022372.contigs.RAST.CDS.2210 or ERR1022372.contigs.RAST.CDS.2240
   Rhea 13236; KEGG R02147; MetaNetX MNXR103345

7. Guanine Deaminase, EC 3.5.4.3
   Guanine + H2O + H+ -> Ammonium + Xanthine  (cytosol)
   Genes: ERR1022372.contigs.RAST.CDS.1795
   Rhea 14668; KEGG R01676; MetaNetX MNXR100464

8. Xanthine phosphoribosyltransferase, reversible, EC 2.4.2.22, 2.4.2.8
   Diphosphate + Xanthosine 5-phosphate <-> 5-Phospho-alpha-D-ribose 1-diphosphate + Xanthine  (cytosol)
   Genes: (ERR1022372.contigs.RAST.CDS.1684 or ERR1022372.contigs.RAST.CDS.1607) or ERR1022372.contigs.RAST.CDS.385
   MetaNetX MNXR70076

9. Xanthine:NAD+ Oxidoreductase, EC 1.17.1.4
   H2O + NAD+ + Xanthine -> H+ + NADH + Urate  (cytosol)
   Genes: (ERR1022372.contigs.RAST.CDS.1658 or ERR1022372.contigs.RAST.CDS.1657) and ERR1022372.contigs.RAST.CDS.1660 and ERR1022372.contigs.RAST.CDS.1659
   MetaNetX MNXR5348

Subsystem: Purine catabolism